Glycerophospholipid metabolism in an organism or community that the file does not name
Subsystem of bin31_IDBA_re-assembly_contigs.fa_assembly.RAST.mdl (vicru93/Community-scale-metabolic-modelling-in-AD), a genome-scale metabolic model of an organism or community that the file does not name. It holds 26 reactions and 12 genes.
The model file names no subsystems; reactions are grouped by the subsystem or pathway that their identifiers have in BiGG, VMH, KEGG or MetaCyc, so a group may be only a fragment of its pathway.

1. 1-tetradecanoyl-sn-glycerol 3-phosphate O-acyltransferase (n-C14:0) (rxn08084_c0), EC 2.3.1.51
   H+ + Myristoyl-ACP + 1-tetradecanoyl-sn-glycerol 3-phosphate → ACP + 1,2-ditetradecanoyl-sn-glycerol 3-phosphate  (cytosol)
   Genes: bin31_IDBA_re-assembly_contigs.fa_assembly.RAST.CDS.1104 and bin31_IDBA_re-assembly_contigs.fa_assembly.RAST.CDS.1104_mRNA
   MetaNetX MNXR120588

2. CDP-diacylglycerol synthetase (n-C14:0) (rxn08307_c0), EC 2.7.7.41
   CTP + 1,2-ditetradecanoyl-sn-glycerol 3-phosphate → PPi + H+ + CDP-1,2-ditetradecanoylglycerol  (cytosol)
   Genes: bin31_IDBA_re-assembly_contigs.fa_assembly.RAST.CDS.437 and bin31_IDBA_re-assembly_contigs.fa_assembly.RAST.CDS.437_mRNA
   MetaNetX MNXR97155

3. Phosphatidylglycerol synthase (n-C14:0) (rxn09109_c0), EC 2.7.8.5
   Glycerol-3-phosphate + CDP-1,2-ditetradecanoylglycerol ⇌ CMP + Phosphatidylglycerophosphate ditetradecanoyl  (cytosol)
   Genes: bin31_IDBA_re-assembly_contigs.fa_assembly.RAST.CDS.991_mRNA and bin31_IDBA_re-assembly_contigs.fa_assembly.RAST.CDS.991
   MetaNetX MNXR135938

4. CDP-diacylglycerol synthetase (n-C14:1) (rxn08308_c0), EC 2.7.7.41
   CTP + 1,2-ditetradec-7-enoyl-sn-glycerol 3-phosphate → PPi + H+ + CDP-1,2-ditetradec-7-enoylglycerol  (cytosol)
   Genes: bin31_IDBA_re-assembly_contigs.fa_assembly.RAST.CDS.437 and bin31_IDBA_re-assembly_contigs.fa_assembly.RAST.CDS.437_mRNA
   MetaNetX MNXR97156

5. Phosphatidylglycerol synthase (n-C14:1) (rxn09110_c0), EC 2.7.8.5
   Glycerol-3-phosphate + CDP-1,2-ditetradec-7-enoylglycerol ⇌ CMP + Phosphatidylglycerophosphate ditetradec-7-enoyl  (cytosol)
   Genes: bin31_IDBA_re-assembly_contigs.fa_assembly.RAST.CDS.991_mRNA and bin31_IDBA_re-assembly_contigs.fa_assembly.RAST.CDS.991
   MetaNetX MNXR135939

6. Glycerophosphodiester phosphodiesterase (Glycerophosphoglycerol) (rxn08669_c0), EC 3.1.4.46
   H2O + Glycerophosphoglycerol → H+ + Glycerol-3-phosphate + Glycerol  (cytosol)
   Genes: bin31_IDBA_re-assembly_contigs.fa_assembly.RAST.CDS.528_mRNA and bin31_IDBA_re-assembly_contigs.fa_assembly.RAST.CDS.528
   Rhea 29908; MetaNetX MNXR100413

7. sn-Glycerol-3-phosphate:NADP+ 2-oxidoreductase (rxn00612_c0), EC 1.1.1.94
   NADP + Glycerol-3-phosphate ⇌ NADPH + H+ + Glycerone-phosphate  (cytosol)
   Genes: bin31_IDBA_re-assembly_contigs.fa_assembly.RAST.CDS.2033_mRNA and bin31_IDBA_re-assembly_contigs.fa_assembly.RAST.CDS.2033
   Rhea 11099, 11094; KEGG R00844; MetaNetX MNXR99877

8. sn-Glycerol-3-phosphate:NAD+ 2-oxidoreductase (rxn00611_c0), EC 1.1.1.8, 1.1.1.94
   NAD + Glycerol-3-phosphate ⇌ NADH + H+ + Glycerone-phosphate  (cytosol)
   Genes: bin31_IDBA_re-assembly_contigs.fa_assembly.RAST.CDS.2033_mRNA and bin31_IDBA_re-assembly_contigs.fa_assembly.RAST.CDS.2033
   Rhea 11095; KEGG R00842; MetaNetX MNXR99876

9. sn-Glycerol-3-phosphate:(acceptor) 2-oxidoreductase (rxn00616_c0), EC 1.1.5.3, 1.1.99.5
   FAD + H+ + Glycerol-3-phosphate ⇌ Glycerone-phosphate + FADH2  (cytosol)
   Genes: bin31_IDBA_re-assembly_contigs.fa_assembly.RAST.CDS.1943 and bin31_IDBA_re-assembly_contigs.fa_assembly.RAST.CDS.1943_mRNA
   Rhea 28754, 31286; KEGG R00848; MetaNetX MNXR99875

10. Phosphatidylglycerol synthase (n-C16:0) (rxn09111_c0), EC 2.7.8.5
   Glycerol-3-phosphate + CDP-1,2-dihexadecanoylglycerol ⇌ CMP + Phosphatidylglycerophosphate dihexadecanoyl  (cytosol)
   Genes: bin31_IDBA_re-assembly_contigs.fa_assembly.RAST.CDS.991_mRNA and bin31_IDBA_re-assembly_contigs.fa_assembly.RAST.CDS.991
   MetaNetX MNXR102592

11. Phosphatidylglycerol synthase (n-C18:1) (rxn09114_c0), EC 2.7.8.5
   Glycerol-3-phosphate + CDP-1,2-dioctadec-11-enoylglycerol ⇌ CMP + Phosphatidylglycerophosphate dioctadec-11-enoyl  (cytosol)
   Genes: bin31_IDBA_re-assembly_contigs.fa_assembly.RAST.CDS.991_mRNA and bin31_IDBA_re-assembly_contigs.fa_assembly.RAST.CDS.991
   MetaNetX MNXR135940

12. Phosphatidylglycerol synthase (n-C18:0) (rxn09113_c0), EC 2.7.8.5
   Glycerol-3-phosphate + CDP-1,2-dioctadecanoylglycerol ⇌ CMP + Phosphatidylglycerophosphate dioctadecanoyl  (cytosol)
   Genes: bin31_IDBA_re-assembly_contigs.fa_assembly.RAST.CDS.991_mRNA and bin31_IDBA_re-assembly_contigs.fa_assembly.RAST.CDS.991
   MetaNetX MNXR102595

13. phosphatidylglycerol phosphate phosphatase (n-C18:0) (rxn09106_c0), EC 3.1.3.27
   H2O + Phosphatidylglycerophosphate dioctadecanoyl → Phosphate + H+ + Phosphatidylglycerol dioctadecanoyl  (cytosol)
   MetaNetX MNXR102566

14. Glycerophosphodiester phosphodiesterase (Glycerophosphoserine) (rxn08668_c0), EC 3.1.4.46
   H2O + Glycerophosphoserine ⇌ L-Serine + H+ + Glycerol-3-phosphate  (cytosol)
   Genes: bin31_IDBA_re-assembly_contigs.fa_assembly.RAST.CDS.528_mRNA and bin31_IDBA_re-assembly_contigs.fa_assembly.RAST.CDS.528
   Rhea 29876; MetaNetX MNXR100412

15. Phosphatidylserine syntase (n-C18:0) (rxn09210_c0), EC 2.7.8.8
   L-Serine + CDP-1,2-dioctadecanoylglycerol → CMP + 2 H+ + phosphatidylserine dioctadecanoyl  (cytosol)
   MetaNetX MNXR103271

16. Phosphatidylserine decarboxylase (n-C18:0) (rxn09202_c0), EC 4.1.1.65
   phosphatidylserine dioctadecanoyl + 2 H+ → CO2 + phosphatidylethanolamine dioctadecanoyl  (cytosol)
   MetaNetX MNXR103234

17. Phosphatidylglycerol synthase (n-C12:0) (rxn09108_c0), EC 2.7.8.5
   Glycerol-3-phosphate + CDP-1,2-didodecanoylglycerol ⇌ CMP + Phosphatidylglycerophosphate didodecanoyl  (cytosol)
   Genes: bin31_IDBA_re-assembly_contigs.fa_assembly.RAST.CDS.991_mRNA and bin31_IDBA_re-assembly_contigs.fa_assembly.RAST.CDS.991
   MetaNetX MNXR135937

18. Phosphatidylglycerol synthase (n-C16:1) (rxn09112_c0), EC 2.7.8.5
   Glycerol-3-phosphate + CDP-1,2-dihexadec-9-enoylglycerol ⇌ CMP + Phosphatidylglycerophosphate dihexadec-9-enoyl  (cytosol)
   Genes: bin31_IDBA_re-assembly_contigs.fa_assembly.RAST.CDS.991_mRNA and bin31_IDBA_re-assembly_contigs.fa_assembly.RAST.CDS.991
   MetaNetX MNXR102594

19. sn-Glycero-3-phosphocholine glycerophosphohydrolase (rxn00758_c0), EC 3.1.4.2, 3.1.4.46
   H2O + Glycerophosphocholine → H+ + Glycerol-3-phosphate + Choline  (cytosol)
   Genes: bin31_IDBA_re-assembly_contigs.fa_assembly.RAST.CDS.528_mRNA and bin31_IDBA_re-assembly_contigs.fa_assembly.RAST.CDS.528
   Rhea 16064, 16062; KEGG R01030; MetaNetX MNXR100410, MNXR141159

20. CDP-diacylglycerol synthetase (n-C18:0) (rxn08311_c0), EC 2.7.7.41
   CTP + 1,2-dioctadecanoyl-sn-glycerol 3-phosphate → PPi + H+ + CDP-1,2-dioctadecanoylglycerol  (cytosol)
   Genes: bin31_IDBA_re-assembly_contigs.fa_assembly.RAST.CDS.437 and bin31_IDBA_re-assembly_contigs.fa_assembly.RAST.CDS.437_mRNA
   MetaNetX MNXR97160

21. CDP-diacylglycerol synthetase (n-C12:0) (rxn08306_c0), EC 2.7.7.41
   CTP + 1,2-didodecanoyl-sn-glycerol 3-phosphate → PPi + H+ + CDP-1,2-didodecanoylglycerol  (cytosol)
   Genes: bin31_IDBA_re-assembly_contigs.fa_assembly.RAST.CDS.437 and bin31_IDBA_re-assembly_contigs.fa_assembly.RAST.CDS.437_mRNA
   MetaNetX MNXR97154

22. CDP-diacylglycerol synthetase (n-C16:1) (rxn08310_c0), EC 2.7.7.41
   CTP + 1,2-dihexadec-9-enoyl-sn-glycerol 3-phosphate → PPi + H+ + CDP-1,2-dihexadec-9-enoylglycerol  (cytosol)
   Genes: bin31_IDBA_re-assembly_contigs.fa_assembly.RAST.CDS.437 and bin31_IDBA_re-assembly_contigs.fa_assembly.RAST.CDS.437_mRNA
   MetaNetX MNXR97159

23. 1-octadec-7-enoyl-sn-glycerol 3-phosphate O-acyltransferase (n-C18:1) (rxn08089_c0), EC 2.3.1.51
   H+ + Octadecenoyl-ACP + 1-octadec-11-enoyl-sn-glycerol 3-phosphate → ACP + 1,2-dioctadec-11-enoyl-sn-glycerol 3-phosphate  (cytosol)
   Genes: bin31_IDBA_re-assembly_contigs.fa_assembly.RAST.CDS.1104 and bin31_IDBA_re-assembly_contigs.fa_assembly.RAST.CDS.1104_mRNA
   MetaNetX MNXR135729

24. CDP-diacylglycerol synthetase (n-C18:1) (rxn08312_c0), EC 2.7.7.41
   CTP + 1,2-dioctadec-11-enoyl-sn-glycerol 3-phosphate → PPi + H+ + CDP-1,2-dioctadec-11-enoylglycerol  (cytosol)
   Genes: bin31_IDBA_re-assembly_contigs.fa_assembly.RAST.CDS.437 and bin31_IDBA_re-assembly_contigs.fa_assembly.RAST.CDS.437_mRNA
   MetaNetX MNXR97161

25. sn-Glycero-3-phosphoethanolamine glycerophosphohydrolase (rxn01073_c0), EC 3.1.4.2, 3.1.4.46
   H2O + Glycerophosphoethanolamine → H+ + Glycerol-3-phosphate + Aminoethanol  (cytosol)
   Genes: bin31_IDBA_re-assembly_contigs.fa_assembly.RAST.CDS.528_mRNA and bin31_IDBA_re-assembly_contigs.fa_assembly.RAST.CDS.528
   Rhea 29322; KEGG R01470; MetaNetX MNXR141883, MNXR100411

26. CDP-diacylglycerol synthetase (n-C16:0) (rxn08309_c0), EC 2.7.7.41
   CTP + 1,2-dihexadecanoyl-sn-glycerol 3-phosphate → PPi + H+ + CDP-1,2-dihexadecanoylglycerol  (cytosol)
   Genes: bin31_IDBA_re-assembly_contigs.fa_assembly.RAST.CDS.437 and bin31_IDBA_re-assembly_contigs.fa_assembly.RAST.CDS.437_mRNA
   MetaNetX MNXR97157

Genes: bin31_IDBA_re-assembly_contigs.fa_assembly.RAST.CDS.1104, bin31_IDBA_re-assembly_contigs.fa_assembly.RAST.CDS.1104_mRNA, bin31_IDBA_re-assembly_contigs.fa_assembly.RAST.CDS.437, bin31_IDBA_re-assembly_contigs.fa_assembly.RAST.CDS.437_mRNA, bin31_IDBA_re-assembly_contigs.fa_assembly.RAST.CDS.528_mRNA, bin31_IDBA_re-assembly_contigs.fa_assembly.RAST.CDS.528, bin31_IDBA_re-assembly_contigs.fa_assembly.RAST.CDS.2033_mRNA, bin31_IDBA_re-assembly_contigs.fa_assembly.RAST.CDS.2033, bin31_IDBA_re-assembly_contigs.fa_assembly.RAST.CDS.991_mRNA, bin31_IDBA_re-assembly_contigs.fa_assembly.RAST.CDS.991, bin31_IDBA_re-assembly_contigs.fa_assembly.RAST.CDS.1943, bin31_IDBA_re-assembly_contigs.fa_assembly.RAST.CDS.1943_mRNA